AGORA2 Bacteroides nov ERR1022361: genome-scale metabolic model of Bacteroides nov ERR1022361 (version 2.01)
AGORA2 reconstructs the metabolism of human-associated microbes: drafts from KBase/ModelSEED refined with the DEMETER pipeline (Heinken et al. 2023, PMID 36658342).

The model has 1061 reactions, 1047 metabolites and 563 genes. Metabolites by compartment: cytosol 889, extracellular space 79, periplasm 79.

Subsystems (reactions, genes):
- Transport, periplasmatic: 162, 0
- Fatty acid synthesis: 110, 9
- Glycerophospholipid metabolism: 103, 13
- Exchange/demand reaction: 87, 105
- Nucleotide interconversion: 52, 29
- Lipopolysaccharide biosynthesis: 30, 10
- Cell wall biosynthesis: 27, 15
- Glycolysis/gluconeogenesis: 23, 20
- Valine, leucine, and isoleucine metabolism: 22, 11
- Folate metabolism: 22, 18
- Vitamin B12 metabolism: 21, 10
- Peptide metabolism: 18, 4
- Ubiquinone and other terpenoid-quinone biosynthesis: 18, 5
- Glycine, serine, alanine, and threonine metabolism: 17, 18
- Citric acid cycle: 16, 13
- Methionine and cysteine metabolism: 15, 14
- NAD metabolism: 15, 13
- Pentose phosphate pathway: 15, 13
- Aminosugar metabolism: 13, 22
- Terpenoid backbone biosynthesis: 13, 9
- Fructose and mannose metabolism: 13, 15
- Arginine and proline metabolism: 12, 13
- Pyrimidine synthesis: 12, 20
- Purine synthesis: 11, 11
- Starch and sucrose metabolism: 11, 19
- Vitamin B2 metabolism: 11, 11
- Reactions with no subsystem: 11, 2
- Phenylalanine metabolism: 11, 10
- Vitamin B6 metabolism: 10, 7
- Pentose and glucuronate interconversions: 10, 12
- Pyruvate metabolism: 10, 10
- CoA synthesis: 10, 9
- Histidine metabolism: 10, 8
- Pyrimidine catabolism: 9, 7
- Purine catabolism: 8, 8
- Thiamine metabolism: 8, 8
- Tryptophan metabolism: 8, 7
- Alanine and aspartate metabolism: 7, 9
- Propanoate metabolism: 6, 10
- Glutamate metabolism: 6, 10
- Urea cycle: 5, 4
- Biotin metabolism: 5, 7
- Plant polysaccharide degradation: 5, 2
- Lysine metabolism: 4, 4
- Nucleotide salvage pathway: 4, 3
- Cholesterol metabolism: 4, 3
- Galactose metabolism: 4, 15
- Inositol phosphate metabolism: 4, 2
- Unassigned: 4, 5
- Fatty acid oxidation: 3, 4
- Tyrosine metabolism: 3, 6
- ROS detoxification: 3, 7
- Glutathione metabolism: 2, 4
- Butanoate metabolism: 2, 2
- Nucleotide sugar metabolism: 2, 2
- Oxidative phosphorylation: 2, 0
- Sulfur metabolism: 2, 3
- Carbon fixation pathways in prokaryotes: 1, 1
- Aminobenzoate degradation: 1, 3
- Beta-alanine metabolism: 1, 1
- Benzoate degradation: 1, 2
- tRNA Charging: 1, 1
- Tetrahydrobiopterin metabolism: 1, 1
- Miscellaneous: 1, 1
- Squalene and cholesterol synthesis: 1, 1
- Glyoxylate and dicarboxylate metabolism: 1, 3
- Others: 1, 1